Organism: Saccharomyces cerevisiae S288C
Source: YMDB

Reactions of these enzymes among the pathway's metabolites
1. PA(14:0/16:1(9Z)) + Hydrogen Ion + Cytidine triphosphate => Pyrophosphate + CDP-DG(14:0/16:1(9Z)); enzyme: Phosphatidate cytidylyltransferase (CDS1), Phosphatidate cytidylyltransferase, mitochondrial (TAM41)
2. CDP-DG(14:0/16:1(9Z)) + Glycerol 3-phosphate => PGP(14:0/16:1(9Z)) + Hydrogen Ion + Cytidine monophosphate; enzyme: CDP-diacylglycerol--glycerol-3-phosphate 3-phosphatidyltransferase (PGS1)
3. PGP(14:0/16:1(9Z)) + Water => Phosphate + PG(14:0/16:1(9Z)); enzyme: Phosphatidylglycerophosphatase GEP4, mitochondrial (GEP4)
4. PG(14:0/16:1(9Z)) + CDP-DG(16:1(11Z)/22:0) => Cytidine monophosphate + Hydrogen Ion + CL(14:0/16:1(9Z)/16:1(11Z)/22:0); enzyme: Cardiolipin synthase (CRD1)
5. CL(14:0/16:1(9Z)/16:1(11Z)/22:0) => 1-MLCL(0:0/16:0/16:0/16:0); enzyme: Cld1p (N1P9W4)
6. 2-MLCL(16:0/16:0/16:0/0:0) => CL(14:0/16:1(9Z)/16:1(11Z)/22:0); enzyme: Taz1p (N1NWI7)

Proteins
Probable 1-acyl-sn-glycerol-3-phosphate acyltransferase (SLC1, YDL052C, P33333); Glycerol-3-phosphate O-acyltransferase 1 (GPT1, YBL011W, P32784); Glycerol-3-phosphate O-acyltransferase 2 (GPT2, YKR067W, P36148); Lysophospholipid acyltransferase (ALE1, YOR175C, Q08548); CDP-diacylglycerol--glycerol-3-phosphate 3-phosphatidyltransferase (PGS1, YCL004W, P25578); Phosphatidate cytidylyltransferase (CDS1, YBR029C, P38221); Cardiolipin synthase (CRD1, YDL142C, Q07560); Lipase 5 (TGL5, YOR081C, Q12043); Lipase 4 (TGL4, YKR089C, P36165); Phosphatidylglycerophosphatase GEP4, mitochondrial (GEP4, YHR100C, P38812); Taz1p (N1NWI7); Cld1p (N1P9W4); Mitochondrial distribution and morphology protein 35 (MDM35, YKL053C-A, O60200); Mitochondrial distribution and morphology protein 10 (MDM10, YAL010C, P18409); Maintenance of mitochondrial morphology protein 1 (MMM1, YLL006W, P41800); Mitochondrial distribution and morphology protein 34 (MDM34, YGL219C, P53083); Phosphatidate cytidylyltransferase, mitochondrial (TAM41, YGR046W, P53230); Protein UPS1, mitochondrial (UPS1, YLR193C, Q05776); Lysophosphatidic acid:oleoyl-CoA acyltransferase 1 (LOA1, YPR139C, Q06508); Mitochondrial distribution and morphology protein 12 (MDM12, YOL009C, Q92328)

Metabolites
Coenzyme A; Glycerol 3-phosphate; Pyrophosphate; LPA(16:0/0:0); Cytidine triphosphate; Palmityl-CoA; Dihydroxyacetone phosphate; Cytidine monophosphate; NADPH; NADP; hexadec-2-enoyl-CoA; palmitoyl-CoA; hydron; water; phosphate; PA(14:0/16:1(9Z)); PA(16:0/16:1(9Z)); CL(14:0/16:1(9Z)/16:1(11Z)/22:0); 1-MLCL(0:0/16:0/16:0/16:0); 2-MLCL(16:0/16:0/16:0/0:0); CDP-DG(14:0/16:1(9Z)); CDP-DG(16:1(11Z)/22:0); PGP(14:0/16:1(9Z)); PG(14:0/16:1(9Z)); Glycerone phosphate

Pathway: Cardiolipin Biosynthesis CL(14:0/16:1(9Z)/16:1(11Z)/22:0) (PW009154)